Fructose and mannose metabolism in Methylotuvimicrobium alcaliphilum 20Z
Subsystem of KBase model GCF_000968535.2, a genome-scale metabolic model of Methylotuvimicrobium alcaliphilum 20Z. It holds 6 reactions and 8 genes.
The model file names no subsystems; reactions are grouped by the subsystem or pathway that their identifiers have in BiGG, VMH, KEGG or MetaCyc, so a group may be only a fragment of its pathway.

- ATP + D-fructose-1-phosphate <=> ADP + H+ + D-fructose-1,6-bisphosphate in the cytosol. ATP:D-fructose-1-phosphate 6-phosphotransferase (EC 2.7.1.56), encoded by MEALZ_RS01305.
- D-fructose-1-phosphate <=> Glycerone-phosphate + D-Glyceraldehyde in the cytosol. D-Fructose 1-phosphate D-glyceraldehyde-3-phosphate-lyase (EC 4.1.2.13), encoded by MEALZ_RS19370 and MEALZ_RS18590.
- NADP + GDP-L-fucose <=> NADPH + H+ + GDP-4-dehydro-D-rhamnose in the cytosol. GDP-L-fucose:NADP+ 4-oxidoreductase (3,5-epimerizing) (EC 1.1.1.271), encoded by MEALZ_RS02110.
- D-mannose-6-phosphate <=> D-Mannose1-phosphate in the cytosol. D-Mannose 6-phosphate 1,6-phosphomutase (EC 5.4.2.8), encoded by MEALZ_RS15750 and MEALZ_RS00690.
- GDP + D-Mannose1-phosphate <=> Phosphate + GDP-mannose in the cytosol. GDP:D-mannose-1-phosphate guanylyltransferase (EC 2.7.7.22), encoded by MEALZ_RS13420.
- GDP-mannose => H2O + GDP-4-dehydro-D-rhamnose in the cytosol. GDP-mannose 4,6-hydro-lyase (GDP-4-dehydro-6-deoxy-D-mannose-forming) (EC 4.2.1.47), encoded by MEALZ_RS02105.